Path2Models BMID000000142231: D-Glutamine and D-glutamate metabolism
Organism: Streptococcus mutans LJ23
6 reactions and 7 genes.
The model assigns no subsystems; reactions are grouped by the KEGG pathway of their KEGG reaction, so a group may be only a fragment of its pathway. Arrows are two-way because the pipeline did not curate directions.

1. UDP-N-acetylmuramoyl-L-alanine:D-glutamate ligase(ADP-forming) (MNXR5205_i), EC 6.3.2.9
   H(+) + ADP + phosphate + UDP-N-acetylmuramoyl-L-alanyl-D-glutamate(4-) <=> UDP-N-acetylmuramoyl-L-alaninate(3-) + ATP + D-glutamate  (intracellular)
   Genes: SMULJ23_1441

2. glutamate racemase (MNXR31606_i), EC 5.1.1.3
   L-glutamate <=> D-glutamate  (intracellular)
   Genes: SMULJ23_0418

3. UDP-N-acetylmuramate:L-alanine ligase (ADP-forming) (MNXR55986_i), EC 6.3.2.8
   H(+) + UDP-N-acetylmuramoyl-L-alaninate(3-) + ADP + phosphate <=> ATP + L-alanine zwitterion + UDP-N-acetyl-alpha-D-muramate  (intracellular)
   Genes: SMULJ23_0407

4. L-Glutamine amidohydrolase (MNXR32746_i), EC 1.4.1.13, 1.4.7.1, 3.5.1.2, 3.5.1.38, 4.3.3.6, 6.3.5.4, 6.3.5.5
   H2O + L-glutamine zwitterion <=> NH4(+) + L-glutamate  (intracellular)
   Genes: SMULJ23_1612

5. L-Glutamate:NADP+ oxidoreductase (deaminating) (MNXR33333_i), EC 1.4.1.13, 1.4.1.2, 1.4.1.3, 1.4.1.4
   H2O + NADP(+) + L-glutamate <=> H(+) + NH4(+) + 2-oxoglutarate + NADPH  (intracellular)
   Genes: SMULJ23_1109 or SMULJ23_1610 or SMULJ23_1611

6. L-glutamate:NAD+ oxidoreductase (deaminating) (MNXR32818_i), EC 1.4.1.2, 1.4.1.3, 1.4.1.4
   H2O + NAD(+) + L-glutamate <=> H(+) + NADH(2-) + NH4(+) + 2-oxoglutarate  (intracellular)
   Genes: SMULJ23_1109 or SMULJ23_1610 or SMULJ23_1611

Genes: SMULJ23_1109, SMULJ23_1610, SMULJ23_1611, SMULJ23_0407, SMULJ23_1441, SMULJ23_0418, SMULJ23_1612